Pathway: Biosynthesis of secondary metabolites - Niastella koreensis (part 3 of 3)
KEGG pathway nko01110
Organism: Niastella koreensis (Prokaryotes > Bacteria > Bacteroidota > Niastella)
Derived from the reference map by orthology, which does not show that the pathway is active here.

Further reactions:
- Phosphatidylcholine <=> 1,2-Diacyl-sn-glycerol. Phosphatidylcholine + H2O <=> 1,2-Diacyl-sn-glycerol + Choline phosphate (R01312, EC 3.1.4.3). Catalysed by phospholipase C: Niako_1110, Niako_2857.
- 1,2-Diacyl-sn-glycerol <=> Phosphatidate. ATP + 1,2-Diacyl-sn-glycerol <=> ADP + Phosphatidate (R02240, EC 2.7.1.107). Catalysed by diacylglycerol kinase (ATP): Niako_5659.
- Phosphatidylethanolamine <=> 1,2-Diacyl-sn-glycerol. Phosphatidylethanolamine + H2O <=> 1,2-Diacyl-sn-glycerol + Ethanolamine phosphate (R02052, EC 3.1.4.3). Catalysed by phospholipase C: Niako_1110, Niako_2857.
- ADP <=> ATP. ATP + NDP <=> ADP + Nucleoside triphosphate (R00331, EC 2.7.4.6). Catalysed by nucleoside-diphosphate kinase: Niako_2015.
- L-Ornithine <=> L-Glutamate 5-semialdehyde. L-Ornithine + 2-Oxoglutarate <=> L-Glutamate 5-semialdehyde + L-Glutamate (R00667, EC 2.6.1.13). Catalysed by ornithine--oxo-acid transaminase: Niako_4143.
- L-Glutamate 5-semialdehyde <=> L-Glutamyl 5-phosphate. L-Glutamate 5-semialdehyde + Orthophosphate + NADP+ <=> L-Glutamyl 5-phosphate + NADPH + H+ (R03313, EC 1.2.1.41). Catalysed by glutamate-5-semialdehyde dehydrogenase: Niako_7297.
- sn-Glycerol 3-phosphate <=> Glycerone phosphate. sn-Glycerol 3-phosphate + NAD+ <=> Glycerone phosphate + NADH + H+ (R00842, EC 1.1.1.94). Catalysed by glycerol-3-phosphate dehydrogenase (NAD(P)+): Niako_6847.
- sn-Glycerol 3-phosphate <=> Glycerone phosphate. sn-Glycerol 3-phosphate + NADP+ <=> Glycerone phosphate + NADPH + H+ (R00844, EC 1.1.1.94). Catalysed by glycerol-3-phosphate dehydrogenase (NAD(P)+): Niako_6847.
- sn-Glycerol 3-phosphate <=> Glycerone phosphate. sn-Glycerol 3-phosphate + FAD <=> Glycerone phosphate + FADH2 (R00848, EC 1.1.5.3). Catalysed by glycerol-3-phosphate dehydrogenase: Niako_0717.
- sn-Glycerol 3-phosphate <=> 1-Acyl-sn-glycerol 3-phosphate. Acyl phosphate + sn-Glycerol 3-phosphate <=> 1-Acyl-sn-glycerol 3-phosphate + Orthophosphate (R12241, EC 2.3.1.275). Catalysed by acyl phosphate:glycerol-3-phosphate acyltransferase: Niako_2633.
- D-Ribulose 5-phosphate <=> D-Xylulose 5-phosphate (R01529, EC 5.1.3.1). Catalysed by ribulose-phosphate 3-epimerase: Niako_0344.
- 2-Polyprenyl-6-methoxy-1,4-benzoquinone <=> 2-Polyprenyl-3-methyl-6-methoxy-1,4-benzoquinone. 2-Polyprenyl-6-methoxy-1,4-benzoquinone + S-Adenosyl-L-methionine <=> 2-Polyprenyl-3-methyl-6-methoxy-1,4-benzoquinone + S-Adenosyl-L-homocysteine (R08774). Catalysed by demethylmenaquinone methyltransferase / 2-methoxy-6-polyprenyl-1,4-benzoquinol methylase: Niako_5542.
- D-Fructose 6-phosphate <=> D-Fructose 1,6-bisphosphate. ATP + D-Fructose 6-phosphate <=> ADP + D-Fructose 1,6-bisphosphate (R00756, EC 2.7.1.11). Catalysed by 6-phosphofructokinase 1: Niako_0981; 6-phosphofructokinase 2: Niako_1866.
- D-Fructose 1,6-bisphosphate <=> Glycerone phosphate + D-Glyceraldehyde 3-phosphate (R01068, EC 4.1.2.13). Catalysed by fructose-bisphosphate aldolase, class II: Niako_4527; fructose-bisphosphate aldolase, class I: Niako_4529.
- D-Glyceraldehyde 3-phosphate <=> Glycerone phosphate (R01015, EC 5.3.1.1). Catalysed by triosephosphate isomerase (TIM): Niako_2168.
- D-Glyceraldehyde 3-phosphate <=> 3-Phospho-D-glyceroyl phosphate. D-Glyceraldehyde 3-phosphate + Orthophosphate + NAD+ <=> 3-Phospho-D-glyceroyl phosphate + NADH + H+ (R01061, EC 1.2.1.12). Catalysed by glyceraldehyde 3-phosphate dehydrogenase (phosphorylating): Niako_5147, Niako_5825.
- D-Glyceraldehyde 3-phosphate + D-Fructose 6-phosphate <=> D-Erythrose 4-phosphate + D-Xylulose 5-phosphate. D-Fructose 6-phosphate + D-Glyceraldehyde 3-phosphate <=> D-Erythrose 4-phosphate + D-Xylulose 5-phosphate (R01067, EC 2.2.1.1). Catalysed by transketolase: Niako_0064, Niako_0065, Niako_2499, Niako_5558, Niako_5559, Niako_5708, Niako_6883.
- D-Glyceraldehyde 3-phosphate + Sedoheptulose 7-phosphate <=> D-Xylulose 5-phosphate + D-Ribose 5-phosphate. Sedoheptulose 7-phosphate + D-Glyceraldehyde 3-phosphate <=> D-Ribose 5-phosphate + D-Xylulose 5-phosphate (R01641, EC 2.2.1.1). Catalysed by transketolase: Niako_0064, Niako_0065, Niako_2499, Niako_5558, Niako_5559, Niako_5708, Niako_6883.
- D-Ribose 5-phosphate <=> 5-Phospho-alpha-D-ribose 1-diphosphate. ATP + D-Ribose 5-phosphate <=> AMP + 5-Phospho-alpha-D-ribose 1-diphosphate (R01049, EC 2.7.6.1). Catalysed by ribose-phosphate pyrophosphokinase: Niako_0179.
- D-Ribose 5-phosphate <=> D-Ribulose 5-phosphate (R01056, EC 5.3.1.6). Catalysed by ribose 5-phosphate isomerase A: Niako_5314; ribose 5-phosphate isomerase B: Niako_6579.
- D-Glyceraldehyde 3-phosphate + Sedoheptulose 7-phosphate <=> D-Erythrose 4-phosphate + D-Fructose 6-phosphate. Sedoheptulose 7-phosphate + D-Glyceraldehyde 3-phosphate <=> D-Erythrose 4-phosphate + D-Fructose 6-phosphate (R08575, EC 2.2.1.2). Catalysed by transaldolase: Niako_1565.
- D-Fructose 6-phosphate <=> D-Fructose 1,6-bisphosphate. D-Fructose 1,6-bisphosphate + H2O <=> D-Fructose 6-phosphate + Orthophosphate (R00762, EC 3.1.3.11). Catalysed by fructose-1,6-bisphosphatase I: Niako_2092.
- 2-Oxoadipate <=> Glutaryl-CoA. 2-Oxoadipate + CoA + NAD+ <=> Glutaryl-CoA + CO2 + NADH + H+ (R01933, EC 1.2.1.-). Catalysed by dihydrolipoyl dehydrogenase: Niako_4385; 2-oxoglutarate dehydrogenase E2 component (dihydrolipoamide succinyltransferase): Niako_4417, Niako_5042.
- Glutaryl-CoA <=> Crotonoyl-CoA. Glutaryl-CoA + Electron-transferring flavoprotein <=> Crotonoyl-CoA + Reduced electron-transferring flavoprotein + CO2 (R02488, EC 1.3.8.6). Catalysed by glutaryl-CoA dehydrogenase: Niako_4544.
- Indole <=> L-Tryptophan. L-Serine + Indole <=> L-Tryptophan + H2O (R00674, EC 4.2.1.20). Catalysed by tryptophan synthase alpha chain: Niako_0363; tryptophan synthase beta chain: Niako_0362.
- L-Arginine <=> Urea + L-Ornithine. L-Arginine + H2O <=> L-Ornithine + Urea (R00551, EC 3.5.3.1). Catalysed by arginase: Niako_2844.
- L-Arginine <=> L-Citrulline. L-Arginine + H2O <=> L-Citrulline + Ammonia (R00552, EC 3.5.3.6). Catalysed by arginine deiminase: Niako_0984.
- L-Arginine <=> Agmatine. L-Arginine <=> Agmatine + CO2 (R00566, EC 4.1.1.19). Catalysed by arginine decarboxylase: Niako_2180.
- Agmatine <=> Putrescine. Agmatine + H2O <=> Putrescine + Urea (R01157, EC 3.5.3.11). Catalysed by agmatinase: Niako_1518.
- Agmatine <=> N-Carbamoylputrescine. Agmatine + H2O <=> N-Carbamoylputrescine + Ammonia (R01416, EC 3.5.3.12). Catalysed by agmatine deiminase: Niako_4381.
- Propanoyl-CoA <=> (S)-Methylmalonyl-CoA. ATP + Propanoyl-CoA + HCO3- <=> ADP + Orthophosphate + (S)-Methylmalonyl-CoA (R01859, EC 6.4.1.3). Catalysed by propionyl-CoA carboxylase beta subunit: Niako_5928.
- Prephenate <=> 3-(4-Hydroxyphenyl)pyruvate. Prephenate + NAD+ <=> 3-(4-Hydroxyphenyl)pyruvate + CO2 + NADH + H+ (R01728, EC 1.3.1.12). Catalysed by prephenate dehydrogenase: Niako_4509.
- Isocitrate <=> Oxalosuccinate. Isocitrate + NADP+ <=> Oxalosuccinate + NADPH + H+ (R01899, EC 1.1.1.42). Catalysed by isocitrate dehydrogenase: Niako_4370, Niako_6867.
- Oxalosuccinate <=> 2-Oxoglutarate. Oxalosuccinate <=> 2-Oxoglutarate + CO2 (R00268, EC 1.1.1.42). Catalysed by isocitrate dehydrogenase: Niako_4370, Niako_6867.
- (S)-Malate <=> Oxaloacetate. (S)-Malate + Quinone <=> Oxaloacetate + Hydroquinone (R00361, EC 1.1.5.4). Catalysed by malate dehydrogenase (quinone): Niako_1825.
- (S)-Malate <=> Fumarate. (S)-Malate <=> Fumarate + H2O (R01082, EC 4.2.1.2). Catalysed by fumarate hydratase, class II: Niako_5629.
- D-Glucose 1-phosphate <=> alpha-D-Glucose 6-phosphate (R00959, EC 5.4.2.2). Catalysed by phosphoglucomutase: Niako_2205.
- alpha-D-Glucose 6-phosphate <=> beta-D-Glucose 6-phosphate (R02739, EC 5.3.1.9). Catalysed by glucose-6-phosphate isomerase: Niako_1152.
- beta-D-Glucose 6-phosphate <=> D-Glucono-1,5-lactone 6-phosphate. beta-D-Glucose 6-phosphate + NADP+ <=> D-Glucono-1,5-lactone 6-phosphate + NADPH + H+ (R02736, EC 1.1.1.363, 1.1.1.49). Catalysed by glucose-6-phosphate 1-dehydrogenase: Niako_6504.
- D-Glucono-1,5-lactone 6-phosphate <=> 6-Phospho-D-gluconate. D-Glucono-1,5-lactone 6-phosphate + H2O <=> 6-Phospho-D-gluconate (R02035, EC 3.1.1.31). Catalysed by 6-phosphogluconolactonase: Niako_6503; 6-phosphogluconolactonase: Niako_1544.
- 6-Phospho-D-gluconate <=> D-Ribulose 5-phosphate. 6-Phospho-D-gluconate + NADP+ <=> D-Ribulose 5-phosphate + CO2 + NADPH + H+ (R01528, EC 1.1.1.44). Catalysed by 6-phosphogluconate dehydrogenase: Niako_6505.
- 6-Phospho-D-gluconate <=> D-Ribulose 5-phosphate. 6-Phospho-D-gluconate + NAD+ <=> D-Ribulose 5-phosphate + CO2 + NADH + H+ (R10221, EC 1.1.1.343). Catalysed by 6-phosphogluconate dehydrogenase: Niako_6505.
- beta-D-Glucose 6-phosphate <=> D-Glucono-1,5-lactone 6-phosphate. beta-D-Glucose 6-phosphate + NAD+ <=> D-Glucono-1,5-lactone 6-phosphate + NADH + H+ (R10907, EC 1.1.1.363). Catalysed by glucose-6-phosphate 1-dehydrogenase: Niako_6504.
- alpha-D-Glucose 6-phosphate <=> beta-D-Fructose 6-phosphate (R02740, EC 5.3.1.9). Catalysed by glucose-6-phosphate isomerase: Niako_1152.
- alpha-D-Glucose 6-phosphate <=> D-Fructose 6-phosphate (R13199, EC 5.3.1.9). Catalysed by glucose-6-phosphate isomerase: Niako_1152.
- D-Glucose 1-phosphate <=> D-Glucose 6-phosphate (R08639, EC 5.4.2.2). Catalysed by phosphoglucomutase: Niako_2205.
- D-Glucose 6-phosphate <=> D-Glucose. ATP + D-Glucose <=> ADP + D-Glucose 6-phosphate (R00299, EC 2.7.1.2). Catalysed by glucokinase: Niako_2071; glucokinase: Niako_2152.
- D-Glucono-1,5-lactone <=> D-Gluconic acid. D-Glucono-1,5-lactone + H2O <=> D-Gluconic acid (R01519, EC 3.1.1.17). Catalysed by gluconolactonase: Niako_0685, Niako_2021, Niako_3781.
- D-Gluconic acid <=> 6-Phospho-D-gluconate. ATP + D-Gluconic acid <=> ADP + 6-Phospho-D-gluconate (R01737, EC 2.7.1.12). Catalysed by gluconokinase: Niako_2839, Niako_4440.
- D-Glucose 6-phosphate <=> D-Fructose 6-phosphate (R00771, EC 5.3.1.9). Catalysed by glucose-6-phosphate isomerase: Niako_1152.
- D-Glucose 6-phosphate <=> 1D-myo-Inositol 3-phosphate (R07324, EC 5.5.1.4). Catalysed by myo-inositol-1-phosphate synthase: Niako_1292.
- 1D-myo-Inositol 3-phosphate <=> myo-Inositol. 1D-myo-Inositol 3-phosphate + H2O <=> myo-Inositol + Orthophosphate (R01187, EC 3.1.3.25). Catalysed by myo-inositol-1(or 4)-monophosphatase: Niako_6319.
- Starch <=> D-Glucose 1-phosphate. Starch + Orthophosphate <=> Amylose + D-Glucose 1-phosphate (R02111, EC 2.4.1.1). Catalysed by glycogen phosphorylase: Niako_1894, Niako_4364; 4-alpha-glucanotransferase: Niako_2562; pullulanase: Niako_3814.
- Starch <=> Maltose + Dextrin. Starch <=> Dextrin + Maltose (R02112, EC 3.2.1.1). Catalysed by alpha-amylase: Niako_3192; maltose alpha-D-glucosyltransferase / alpha-amylase: Niako_0703.
- Maltodextrin <=> Maltose. Maltodextrin + H2O <=> Maltose (R11262, EC 3.2.1.1). Catalysed by alpha-amylase: Niako_3192; maltose alpha-D-glucosyltransferase / alpha-amylase: Niako_0703.
- alpha,alpha-Trehalose <=> D-Glucose. alpha,alpha-Trehalose + H2O <=> 2 D-Glucose (R00010, EC 3.2.1.28). Catalysed by alpha,alpha-trehalase: Niako_6693.
- L-Homoserine <=> O-Succinyl-L-homoserine. Succinyl-CoA + L-Homoserine <=> CoA + O-Succinyl-L-homoserine (R01777, EC 2.3.1.46). Catalysed by homoserine O-acetyltransferase/O-succinyltransferase: Niako_6988.
- Succinate <=> Succinyl-CoA. ATP + Succinate + CoA <=> ADP + Orthophosphate + Succinyl-CoA (R00405, EC 6.2.1.5). Catalysed by succinyl-CoA synthetase alpha subunit: Niako_0138; succinyl-CoA synthetase beta subunit: Niako_0380.
- Succinate <=> Fumarate. Quinone + Succinate <=> Hydroquinone + Fumarate (R02164, EC 1.3.5.1). Catalysed by succinate dehydrogenase flavoprotein subunit: Niako_0893; succinate dehydrogenase iron-sulfur subunit: Niako_0894; succinate dehydrogenase cytochrome b subunit: Niako_0892, Niako_6881.
- L-Threonine <=> Glycine. L-Threonine <=> Glycine + Acetaldehyde (R00751, EC 4.1.2.48). Catalysed by threonine aldolase: Niako_1153, Niako_1414.
- L-Threonine <=> 2-Oxobutanoate. L-Threonine <=> 2-Oxobutanoate + Ammonia (R00996, EC 4.3.1.19). Catalysed by threonine dehydratase: Niako_0107.
- beta-Citronellol <=> (R)-(+)-Citronellal. beta-Citronellol + NAD+ <=> (R)-(+)-Citronellal + NADH + H+ (R10125, EC 1.1.1.-). Catalysed by citronellol/citronellal dehydrogenase: Niako_6558.
- Links Echinenone and 3'-Hydroxyechinenone. Echinenone + 2 Reduced ferredoxin + H+ + Oxygen <=> 3'-Hydroxyechinenone + 2 Oxidized ferredoxin + H2O (R07561, EC 1.14.15.24). Catalysed by beta-carotene 3-hydroxylase: Niako_7021.
- Links 3'-Hydroxyechinenone and Adonixanthin. 3'-Hydroxyechinenone + 2 Reduced ferredoxin + H+ + Oxygen <=> Adonixanthin + 2 Oxidized ferredoxin + H2O (R07569, EC 1.14.15.24). Catalysed by beta-carotene 3-hydroxylase: Niako_7021.
- Echinenone <=> 3-Hydroxyechinenone. Echinenone + 2 Reduced ferredoxin + H+ + Oxygen <=> 3-Hydroxyechinenone + 2 Oxidized ferredoxin + H2O (R07562, EC 1.14.15.24). Catalysed by beta-carotene 3-hydroxylase: Niako_7021.
- 3-Hydroxyechinenone <=> Adonixanthin. 3-Hydroxyechinenone + 2 Reduced ferredoxin + H+ + Oxygen <=> Adonixanthin + 2 Oxidized ferredoxin + H2O (R07570, EC 1.14.15.24). Catalysed by beta-carotene 3-hydroxylase: Niako_7021.
- Penicillin <=> 6-Aminopenicillanate. Penicillin + H2O <=> Carboxylate + 6-Aminopenicillanate (R02170, EC 3.5.1.11). Catalysed by penicillin G amidase: Niako_1539, Niako_2321.
- Fe-coproporphyrin III <=> Coproporphyrin III. Fe-coproporphyrin III + 2 H+ <=> Coproporphyrin III + Fe2+ (R11329, EC 4.99.1.9). Catalysed by protoporphyrin/coproporphyrin ferrochelatase: Niako_5718.
- Aminofructose 6-phosphate <=> Iminoerythrose 4-phosphate. Aminofructose 6-phosphate + D-Ribose 5-phosphate <=> Iminoerythrose 4-phosphate + Sedoheptulose 7-phosphate (R06590, EC 2.2.1.1). Catalysed by transketolase: Niako_0064, Niako_0065, Niako_2499, Niako_5558, Niako_5559, Niako_5708, Niako_6883.
- AMP <=> ADP. ATP + AMP <=> 2 ADP (R00127, EC 2.7.4.3). Catalysed by adenylate kinase: Niako_1077, Niako_6073.
- IMP <=> 1-(5'-Phosphoribosyl)-5-formamido-4-imidazolecarboxamide. IMP + H2O <=> 1-(5'-Phosphoribosyl)-5-formamido-4-imidazolecarboxamide (R01127, EC 3.5.4.10). Catalysed by phosphoribosylaminoimidazolecarboxamide formyltransferase / IMP cyclohydrolase: Niako_5783.
- IMP <=> Xanthosine 5'-phosphate. IMP + NAD+ + H2O <=> Xanthosine 5'-phosphate + NADH + H+ (R01130, EC 1.1.1.205). Catalysed by IMP dehydrogenase: Niako_5094.
- Xanthosine 5'-phosphate <=> Xanthine. Xanthosine 5'-phosphate + Diphosphate <=> Xanthine + 5-Phospho-alpha-D-ribose 1-diphosphate (R02142, EC 2.4.2.8). Catalysed by hypoxanthine phosphoribosyltransferase: Niako_5506.
- Xanthosine 5'-phosphate <=> Xanthosine. Xanthosine 5'-phosphate + H2O <=> Xanthosine + Orthophosphate (R02719, EC 3.1.3.5). Catalysed by 5'-nucleotidase: Niako_3534; 5'/3'-nucleotidase: Niako_3502, Niako_5275.
- Xanthosine <=> Xanthine. Xanthosine + Orthophosphate <=> Xanthine + alpha-D-Ribose 1-phosphate (R02297, EC 2.4.2.1). Catalysed by purine-nucleoside phosphorylase: Niako_0188, Niako_0381.
- L-Asparagine <=> L-Aspartate. L-Asparagine + H2O <=> L-Aspartate + Ammonia (R00485, EC 3.5.1.1). Catalysed by L-asparaginase: Niako_2123, Niako_6385; L-asparaginase / beta-aspartyl-peptidase: Niako_3196.
- Sulfate <=> Adenylyl sulfate. ATP + Sulfate <=> Diphosphate + Adenylyl sulfate (R00529, EC 2.7.7.4). Catalysed by sulfate adenylyltransferase subunit 1: Niako_6977; sulfate adenylyltransferase subunit 2: Niako_6976.
- L-Asparagine <=> L-Aspartate. ATP + L-Aspartate + L-Glutamine + H2O <=> AMP + Diphosphate + L-Asparagine + L-Glutamate (R00578, EC 6.3.5.4). Catalysed by asparagine synthase (glutamine-hydrolysing): Niako_6572.
- N-Acetylornithine <=> L-Ornithine. N-Acetylornithine + H2O <=> Acetate + L-Ornithine (R00669, EC 3.5.1.16). Catalysed by acetylornithine deacetylase: Niako_5694.
- Ethanol <=> Acetaldehyde. Ethanol + NADP+ <=> Acetaldehyde + NADPH + H+ (R00746, EC 1.1.1.2). Catalysed by alcohol dehydrogenase (NADP+): Niako_2459.
- Ethanol <=> Acetaldehyde. Ethanol + NAD+ <=> Acetaldehyde + NADH + H+ (R00754, EC 1.1.1.1). Catalysed by alcohol dehydrogenase, propanol-preferring: Niako_2293.
- 5-Phosphoribosylamine <=> 5-Phospho-alpha-D-ribose 1-diphosphate. 5-Phosphoribosylamine + Diphosphate + L-Glutamate <=> L-Glutamine + 5-Phospho-alpha-D-ribose 1-diphosphate + H2O (R01072, EC 2.4.2.14). Catalysed by amidophosphoribosyltransferase: Niako_6094.
- L-Leucine <=> 4-Methyl-2-oxopentanoate. L-Leucine + 2-Oxoglutarate <=> 4-Methyl-2-oxopentanoate + L-Glutamate (R01090, EC 2.6.1.42). Catalysed by branched-chain amino acid aminotransferase: Niako_4696, Niako_5073, Niako_5818.
- alpha-D-Glucose <=> beta-D-Glucose (R01602, EC 5.1.3.3). Catalysed by aldose 1-epimerase: Niako_0710, Niako_3452, Niako_6684.
- beta-D-Glucose <=> beta-D-Glucose 6-phosphate. ATP + beta-D-Glucose <=> ADP + beta-D-Glucose 6-phosphate (R01600, EC 2.7.1.2). Catalysed by glucokinase: Niako_2071; glucokinase: Niako_2152.
- alpha-D-Glucose <=> alpha-D-Glucose 6-phosphate. ATP + alpha-D-Glucose <=> ADP + alpha-D-Glucose 6-phosphate (R01786, EC 2.7.1.2). Catalysed by glucokinase: Niako_2071; glucokinase: Niako_2152.
- N-Acetylornithine <=> N-Acetyl-L-glutamate 5-semialdehyde. N-Acetylornithine + 2-Oxoglutarate <=> N-Acetyl-L-glutamate 5-semialdehyde + L-Glutamate (R02283, EC 2.6.1.11). Catalysed by acetylornithine/N-succinyldiaminopimelate aminotransferase: Niako_5691.
- Bilirubin beta-diglucuronide <=> D-Urobilinogen. Bilirubin beta-diglucuronide + 2 H2O + 3 Reduced acceptor <=> D-Urobilinogen + 2 D-Glucuronate + 3 Acceptor (R04979, EC 3.2.1.31). Catalysed by beta-glucuronidase: Niako_2409, Niako_4401.
- Prunasin <=> Mandelonitrile. Prunasin + H2O <=> Mandelonitrile + D-Glucose (R02558, EC 3.2.1.21). Catalysed by beta-glucosidase: Niako_0058, Niako_0825, Niako_2383, Niako_2441, Niako_2679, Niako_2849, Niako_6103, Niako_6813, Niako_7277.
- Prunasin <=> Amygdalin. Prunasin + D-Glucose <=> Amygdalin + H2O (R02985, EC 3.2.1.21). Catalysed by beta-glucosidase: Niako_0058, Niako_0825, Niako_2383, Niako_2441, Niako_2679, Niako_2849, Niako_6103, Niako_6813, Niako_7277.
- (S)-3-Hydroxybutanoyl-CoA <=> Crotonoyl-CoA. (S)-3-Hydroxybutanoyl-CoA <=> Crotonoyl-CoA + H2O (R03026, EC 4.2.1.150). Catalysed by short-chain-enoyl-CoA hydratase: Niako_5627.
- 5-Phosphoribosylamine <=> 5'-Phosphoribosylglycinamide. ATP + 5-Phosphoribosylamine + Glycine <=> ADP + Orthophosphate + 5'-Phosphoribosylglycinamide (R04144, EC 6.3.4.13). Catalysed by phosphoribosylamine---glycine ligase: Niako_6870.
- 5'-Phosphoribosylglycinamide <=> 5'-Phosphoribosyl-N-formylglycinamide. 10-Formyltetrahydrofolate + 5'-Phosphoribosylglycinamide <=> Tetrahydrofolate + 5'-Phosphoribosyl-N-formylglycinamide (R04325, EC 2.1.2.2). Catalysed by phosphoribosylglycinamide formyltransferase 1: Niako_6467.
- 5'-Phosphoribosyl-N-formylglycinamide <=> 2-(Formamido)-N1-(5'-phosphoribosyl)acetamidine. ATP + 5'-Phosphoribosyl-N-formylglycinamide + L-Glutamine + H2O <=> ADP + Orthophosphate + 2-(Formamido)-N1-(5'-phosphoribosyl)acetamidine + L-Glutamate (R04463, EC 6.3.5.3). Catalysed by phosphoribosylformylglycinamidine synthase subunit PurS: Niako_5468; phosphoribosylformylglycinamidine synthase subunit PurQ / glutaminase: Niako_7349; phosphoribosylformylglycinamidine synthase subunit PurL: Niako_4713.
- 2-(Formamido)-N1-(5'-phosphoribosyl)acetamidine <=> Aminoimidazole ribotide. ATP + 2-(Formamido)-N1-(5'-phosphoribosyl)acetamidine <=> ADP + Orthophosphate + Aminoimidazole ribotide (R04208, EC 6.3.3.1). Catalysed by phosphoribosylformylglycinamidine cyclo-ligase: Niako_0904.
- Aminoimidazole ribotide <=> 5-Carboxyamino-1-(5-phospho-D-ribosyl)imidazole. ATP + Aminoimidazole ribotide + HCO3- <=> ADP + Orthophosphate + 5-Carboxyamino-1-(5-phospho-D-ribosyl)imidazole (R07404, EC 6.3.4.18). Catalysed by 5-(carboxyamino)imidazole ribonucleotide synthase: Niako_2566.
- 5-Carboxyamino-1-(5-phospho-D-ribosyl)imidazole <=> 1-(5-Phospho-D-ribosyl)-5-amino-4-imidazolecarboxylate (R07405, EC 5.4.99.18). Catalysed by 5-(carboxyamino)imidazole ribonucleotide mutase: Niako_2570.
- 1-(5-Phospho-D-ribosyl)-5-amino-4-imidazolecarboxylate <=> 1-(5'-Phosphoribosyl)-5-amino-4-(N-succinocarboxamide)-imidazole. ATP + 1-(5-Phospho-D-ribosyl)-5-amino-4-imidazolecarboxylate + L-Aspartate <=> ADP + Orthophosphate + 1-(5'-Phosphoribosyl)-5-amino-4-(N-succinocarboxamide)-imidazole (R04591, EC 6.3.2.6). Catalysed by phosphoribosylaminoimidazole-succinocarboxamide synthase: Niako_1547.
- 1-(5'-Phosphoribosyl)-5-amino-4-(N-succinocarboxamide)-imidazole <=> 1-(5'-Phosphoribosyl)-5-amino-4-imidazolecarboxamide. 1-(5'-Phosphoribosyl)-5-amino-4-(N-succinocarboxamide)-imidazole <=> Fumarate + 1-(5'-Phosphoribosyl)-5-amino-4-imidazolecarboxamide (R04559, EC 4.3.2.2). Catalysed by adenylosuccinate lyase: Niako_3024.
- 1-(5'-Phosphoribosyl)-5-amino-4-imidazolecarboxamide <=> 1-(5'-Phosphoribosyl)-5-formamido-4-imidazolecarboxamide. 10-Formyltetrahydrofolate + 1-(5'-Phosphoribosyl)-5-amino-4-imidazolecarboxamide <=> Tetrahydrofolate + 1-(5'-Phosphoribosyl)-5-formamido-4-imidazolecarboxamide (R04560, EC 2.1.2.3). Catalysed by phosphoribosylaminoimidazolecarboxamide formyltransferase / IMP cyclohydrolase: Niako_5783.
- 2-Octaprenyl-6-methoxy-1,4-benzoquinone <=> 2-Octaprenyl-3-methyl-6-methoxy-1,4-benzoquinone. 2-Octaprenyl-6-methoxy-1,4-benzoquinone + S-Adenosyl-L-methionine <=> 2-Octaprenyl-3-methyl-6-methoxy-1,4-benzoquinone + S-Adenosyl-L-homocysteine (R04990). Catalysed by demethylmenaquinone methyltransferase / 2-methoxy-6-polyprenyl-1,4-benzoquinol methylase: Niako_5542.
- D-Fructose <=> D-Fructose 6-phosphate. ATP + D-Fructose <=> ADP + D-Fructose 6-phosphate (R00760, EC 2.7.1.4). Catalysed by fructokinase: Niako_6353.
- Sucrose <=> D-Fructose. Sucrose + H2O <=> D-Fructose + D-Glucose (R00801, EC 3.2.1.20). Catalysed by alpha-glucosidase: Niako_2410, Niako_2424, Niako_3108, Niako_3111, Niako_3739, Niako_3809, Niako_5387, Niako_6416.
- UDP-glucose <=> alpha,alpha'-Trehalose 6-phosphate. UDP-glucose + alpha-D-Glucose 6-phosphate <=> UDP + alpha,alpha'-Trehalose 6-phosphate (R02737, EC 2.4.1.15). Catalysed by trehalose 6-phosphate synthase/phosphatase: Niako_2197.
- alpha,alpha'-Trehalose 6-phosphate <=> alpha,alpha-Trehalose. alpha,alpha'-Trehalose 6-phosphate + H2O <=> alpha,alpha-Trehalose + Orthophosphate (R02778, EC 3.1.3.12). Catalysed by trehalose 6-phosphate synthase/phosphatase: Niako_2197.
- (S)-3-Methyl-2-oxopentanoic acid + Enzyme N6-(lipoyl)lysine <=> [Dihydrolipoyllysine-residue (2-methylpropanoyl)transferase] S-(2-methylbutanoyl)dihydrolipoyllysine + CO2 (R04225, EC 1.2.4.4). Catalysed by 2-oxoisovalerate dehydrogenase E1 component: Niako_0184, Niako_6452.
- Prephytoene diphosphate <=> all-trans-Phytoene + Diphosphate (R07270, EC 2.5.1.32). Catalysed by 15-cis-phytoene synthase: Niako_7020.
- Enzyme N6-(dihydrolipoyl)lysine + NAD+ <=> Enzyme N6-(lipoyl)lysine + NADH + H+ (R07618, EC 1.8.1.4). Catalysed by dihydrolipoyl dehydrogenase: Niako_4385.

Other genes on the map:
- Niako_4345: phosphate:acyl-(acyl carrier protein) acyltransferase [K03621; EC 2.3.1.274]
- Niako_4382: N-carbamoylputrescine amidase [K12251; EC 3.5.1.53]
- Niako_2674: ASPIC/UnbV domain protein [K21162]
- Niako_6041: fg-gap repeat protein [K21162]

Modules complete in this genome:
- Lysine biosynthesis, DAP aminotransferase pathway, aspartate => lysine (M00527)
- Valine/isoleucine biosynthesis, pyruvate => valine / 2-oxobutanoate => isoleucine (M00019)
- Cysteine biosynthesis, serine => cysteine (M00021)
- Tryptophan biosynthesis, chorismate => tryptophan (M00023)
- C10-C20 isoprenoid biosynthesis, bacteria (M00364)
- Histidine biosynthesis, PRPP => histidine (M00026)
- Pantothenate biosynthesis, valine/L-aspartate => pantothenate (M00119)
- Threonine biosynthesis, aspartate => homoserine => threonine (M00018)
- Heme biosynthesis, plants and bacteria, glutamate => heme (M00121)
- C5 isoprenoid biosynthesis, non-mevalonate pathway (M00096)
- Lycopene biosynthesis, geranylgeranyl-PP => lycopene (M00097)
- Trehalose biosynthesis, D-glucose-1P => trehalose (M00565)
- Leucine biosynthesis, 2-oxoisovalerate => 2-oxoisocaproate (M00432)
- dTDP-L-Rha biosynthesis, Glc-1P => dTDP-L-Rha (M00793)

Related pathways:
- Glycolysis / Gluconeogenesis; Citrate cycle (TCA cycle); Pentose phosphate pathway; Ascorbate and aldarate metabolism; Ubiquinone and other terpenoid-quinone biosynthesis; Arginine biosynthesis; Purine metabolism; Alanine, aspartate and glutamate metabolism; Glycine, serine and threonine metabolism; Monobactam biosynthesis; Cysteine and methionine metabolism; Valine, leucine and isoleucine degradation; Valine, leucine and isoleucine biosynthesis; Lysine biosynthesis; Penicillin and cephalosporin biosynthesis; Carbapenem biosynthesis; Histidine metabolism; Tryptophan metabolism; Phenylalanine, tyrosine and tryptophan biosynthesis; Novobiocin biosynthesis; Phosphonate and phosphinate metabolism; Cyanoamino acid metabolism; Starch and sucrose metabolism; Streptomycin biosynthesis; Polyketide sugar unit biosynthesis; Acarbose and validamycin biosynthesis; Glycerophospholipid metabolism; alpha-Linolenic acid metabolism; Glyoxylate and dicarboxylate metabolism; Butanoate metabolism; Riboflavin metabolism; Pantothenate and CoA biosynthesis; Porphyrin metabolism; Terpenoid backbone biosynthesis; Carotenoid biosynthesis; Biosynthesis of various antibiotics; Biosynthesis of various plant secondary metabolites
